# De Novo Triacylglycerol Biosynthesis TG(18:0/18:4(6Z,9Z,12Z,15Z)/20:1(11Z)) (SMP0074678, PW075694)

Organism: Bos taurus
Category: Metabolite Pathway / Metabolic
Propagated by homology from SMP0018751

## Description
A triglyceride (TG, triacylglycerol, TAG, or triacylglyceride) is an ester derived from glycerol and three fatty acids. Triglycerides are the main constituents of body fat in humans and other animals, as well as vegetable fat. They are also present in the blood to enable the bidirectional transference of adipose fat and blood glucose from the liver, and are a major component of human skin oils (Wikipedia). De novo biosynthesis of triglycerides is also known as the phosphatidic acid pathway, and it is mainly associated with the liver and adipose tissue. All membrane-localized enzymes are coloured dark green in the image. First, dihydroxyacetone phosphate (or glycerone phosphate) from glycolysis is used by the cytosolic enzyme glycerol-3-phosphate dehydrogenase [NAD(+)] to synthesize sn-glycerol 3-phosphate. Second, the mitochondrial outer membrane enzyme glycerol-3-phosphate acyltransferase esterifies an acyl-group to the sn-1 position of sn-glycerol 3-phosphate to form 1-acyl-sn-glycerol 3-phosphate (lysophosphatidic acid or LPA). The next three steps are localized to the endoplasmic reticulum membrane. The enzyme 1-acyl-sn-glycerol-3-phosphate acyltransferase converts LPA into phosphatidic acid (1,2-diacyl-sn-glycerol 3-phosphate) by esterifying an acyl-group to the sn-2 position of the glycerol backbone. Next, magnesium-dependent phosphatidate phosphatase catalyzes the conversion of phosphatidic acid into diacylglycerol. Last, the enzyme diacylglycerol O-acyltransferase synthesizes triacylglycerol from diacylglycerol and a fatty acyl-CoA.

## Reactions
1. NADH + Dihydroxyacetone phosphate + Hydrogen Ion => NAD + Glycerol 3-phosphate; catalysed by Glycerol-3-phosphate dehydrogenase [NAD(+)], cytoplasmic (GPD1)
2. Stearoyl-CoA + Glycerol 3-phosphate => Coenzyme A + LPA(18:0/0:0); catalysed by Dihydroxyacetone phosphate acyltransferase (GNPAT)
3. Transport: LPA(18:0/0:0) [Mitochondrial Outer Membrane] => LPA(18:0/0:0) [Endoplasmic Reticulum Membrane]
4. LPA(18:0/0:0) + Stearidonoyl-CoA => Coenzyme A + PA(18:0/18:4(6Z,9Z,12Z,15Z)); catalysed by 1-acyl-sn-glycerol-3-phosphate acyltransferase alpha (AGPAT1)
5. Water + PA(18:0/18:4(6Z,9Z,12Z,15Z)) => DG(18:0/18:4(6Z,9Z,12Z,15Z)/0:0) + Phosphate; catalysed by Lipin 1 (LPIN1)
6. Gondoyl-CoA + DG(18:0/18:4(6Z,9Z,12Z,15Z)/0:0) => Coenzyme A + TG(18:0/18:4(6Z,9Z,12Z,15Z)/20:1(11Z)); catalysed by Diacylglycerol O-acyltransferase 1 (DGAT1)

## Linked pathways
Glycolysis via Dihydroxyacetone phosphate

## Proteins
Glycerol-3-phosphate dehydrogenase [NAD(+)], cytoplasmic (GPD1, Q5EA88); Dihydroxyacetone phosphate acyltransferase (GNPAT, A4IF87); Lipin 1 (LPIN1, E1BPE8); Diacylglycerol O-acyltransferase 1 (DGAT1, Q8MK44); 1-acyl-sn-glycerol-3-phosphate acyltransferase alpha (AGPAT1, Q95JH2)

## Metabolites
Coenzyme A; DG(18:0/18:4(6Z,9Z,12Z,15Z)/0:0); Dihydroxyacetone phosphate; Glycerol 3-phosphate; Gondoyl-CoA; Hydrogen Ion; LPA(18:0/0:0); NAD; NADH; PA(18:0/18:4(6Z,9Z,12Z,15Z)); Phosphate; Stearidonoyl-CoA; Stearoyl-CoA; TG(18:0/18:4(6Z,9Z,12Z,15Z)/20:1(11Z)); Water

## References
PMID 8944226, PMID 16305752, PMID 11860120, PMID 19393038, PMID 11827942, PMID 12077321